Aminosugar metabolism in an organism or community that the file does not name
Subsystem of Skeletal Muscle ['T3(81416)'] (ACabbia/tissueModels-distance), a genome-scale metabolic model of an organism or community that the file does not name. It holds 16 reactions and 19 genes.
The model file names no subsystems; reactions are grouped by the subsystem or pathway that their identifiers have in BiGG, VMH, KEGG or MetaCyc, so a group may be only a fragment of its pathway.

- N-acetyl-D-galactosamine + ATP(4-) → N-acetyl-D-galactosamine 1-phosphate + ADP(3-) + H+ in the cytoplasm. N-acetylgalactosamine kinase (EC 2.7.1.157, 2.7.1.162), no gene assigned.
- N-acetyl-D-galactosamine + ITP(3-) → N-acetyl-D-galactosamine 1-phosphate + H+ + IDP(3-) in the cytoplasm. N-acetylgalactosamine kinase (ITP), no gene assigned.
- aldehydo-N-acetyl-D-glucosamine ⇌ aldehydo-N-acetyl-D-mannosamine in the cytoplasm. N-acetylglucosamine 2-epimerase (EC 5.1.3.8), encoded by HGNC:9959.
- N-acetyl-D-mannosamine 6-phosphate(2-) + H2O + phosphoenolpyruvate → N-acetylneuraminic acid 9-phosphate + phosphate in the cytoplasm. N-Acetylneuraminate 9-phosphate pyruvate-lyase (pyruvate-phosphorylating) (EC 2.5.1.57), encoded by HGNC:19237.
- N-acetylneuraminic acid 9-phosphate + H2O → N-acetylneuraminate + phosphate in the cytoplasm. N-Acetylneuraminate 9-phosphate phosphohydrolase (EC 3.1.3.29), encoded by HGNC:124 or HGNC:16140 or HGNC:29609.
- N-acetylneuraminate + CTP(4-) → CMP-N-acetyl-beta-neuraminate(2-) + diphosphate(3-) in the cytoplasm. CMP sialic acid synthase, encoded by HGNC:18290.
- N-acetylneuraminate + CTP(4-) → CMP-N-acetyl-beta-neuraminate(2-) + diphosphate(3-) in the nucleus. CMP sialic acid synthase, nuclear (EC 2.7.7.43), encoded by HGNC:18290.
- ATP(4-) + D-glucosamine → ADP(3-) + D-glucosamine 6-phosphate + H+ in the cytoplasm. hexokinase (D-glucosamine:ATP) (EC 2.7.1.1, 2.7.1.8), encoded by HGNC:23302 or HGNC:4195 or HGNC:4922 or HGNC:4923 or HGNC:4925.
- acetyl-CoA(4-) + D-glucosamine 6-phosphate → N-acetyl-D-glucosamine 6-phosphate(2-) + coenzyme A(4-) + H+ in the cytoplasm. N-acetylglucosamine-6-phosphate synthase, encoded by HGNC:19980.
- H2O + UDP-N-acetyl-alpha-D-glucosamine(2-) → aldehydo-N-acetyl-D-mannosamine + H+ + UDP(3-) in the endoplasmic reticulum. UDP-N-acetyl-D-glucosamine 2-epimerase Aminosugars metabolism EC:5.1.3.14 (EC 3.2.1.183, 5.1.3.7), encoded by HGNC:23657.
- D-glucosamine + ITP(3-) → D-glucosamine 6-phosphate + H+ + IDP(3-) in the cytoplasm. Glycolysis / Glyconeogenesis EC:2.7.1.1, encoded by HGNC:4922 or HGNC:4923 or HGNC:4925.
- dATP(4-) + D-glucosamine → dADP(3-) + D-glucosamine 6-phosphate + H+ in the cytoplasm. Glycolysis / Glyconeogenesis EC:2.7.1.1, encoded by HGNC:4922 or HGNC:4923 or HGNC:4925.
- GDP-4-dehydro-6-deoxy-alpha-D-mannose(2-) + H+ + NADH(2-) → GDP-L-fucose(2-) + NAD(1-) in the cytoplasm. GDP-L-fucose:NADP+ 4-oxidoreductase (3,5-epimerizing) Fructose and mannose metabolism EC:1.1.1.271, encoded by HGNC:12390.
- 2 chitin + H2O → 3 N,N'-diacetylchitobiose in the extracellular space. EC:3.2.1.14, encoded by HGNC:17432 or HGNC:1936.
- N,N'-diacetylchitobiose [extracellular space] → N,N'-diacetylchitobiose [lysosome]. Transport reaction, no gene assigned.
- N,N'-diacetylchitobiose + H2O → 2 aldehydo-N-acetyl-D-glucosamine in the lysosome. beta-N-acetylhexosaminidase Aminosugars metabolism EC:3.2.1.52, encoded by HGNC:4878 and HGNC:4879 and HGNC:7056.